One subsystem of C_beijerinckii_791 (DriesClose/Validation-PaRMMoSaHN), a genome-scale metabolic model of an organism or community that the file does not name: 6 reactions and 2 genes.

- H2O + GTP => 2 H+ + Formate + 7,8-Dihydroneopterin 3'-triphosphate in the cytosol. GTP 7,8-8,9-dihydrolase (EC 3.5.4.16), encoded by HFBJIN_13255.
- H2O + Formamidopyrimidine nucleoside triphosphate <=> H+ + Formate + 2,5-Diaminopyrimidine nucleoside triphosphate in the cytosol. formamidopyrimidine nucleoside triphosphate amidohydrolase (EC 3.5.4.16), encoded by HFBJIN_13255.
- 2,5-Diaminopyrimidine nucleoside triphosphate <=> 2,5-Diamino-6-(5'-triphosphoryl-3',4'-trihydroxy-2'-oxopentyl)- amino-4-oxopyrimidine in the cytosol. 2,5-Diaminopyrimidine nucleoside triphosphate mutase (EC 3.5.4.16), encoded by HFBJIN_13255.
- 2,5-Diamino-6-(5'-triphosphoryl-3',4'-trihydroxy-2'-oxopentyl)- amino-4-oxopyrimidine => H2O + 7,8-Dihydroneopterin 3'-triphosphate in the cytosol. 2-Amino-4-hydroxy-6-(erythro-1,2,3-trihydroxypropyl) dihydropteridine triphosphate hydrolase (EC 3.5.4.16), encoded by HFBJIN_13255.
- H2O + GTP => H+ + Formamidopyrimidine nucleoside triphosphate in the cytosol. GTP 8,9-hydrolase (EC 3.5.4.16), encoded by HFBJIN_13255.
- H2O + H+ + Guanine => NH3 + XAN in the cytosol. Guanine aminohydrolase (EC 3.5.4.3), encoded by HFBJIN_10265.

Genes: HFBJIN_13255, HFBJIN_10265

Subsystem: drosopterin and aurodrosopterin biosynthesis